A KEGG organism pathway
Organism: Acinetobacter sp. LF10 (Prokaryotes > Bacteria > other Gammaproteobacteria > Acinetobacter)
The steps and any description are KEGG's general ones. This genome's genes are matched to them by orthology.
Only part of this genome's gene assignments is listed here.

## Reactions
  Geraniol => Geranial. Geraniol + NADP+ <=> Geranial + NADPH + H+ (R03581, EC 1.1.1.183). Catalysed by alcohol/geraniol dehydrogenase (NADP+): ahr (ACN19N_00220).
  7-Methyl-3-oxo-6-octenoyl-CoA => 5-Methylhex-4-enoyl-CoA. 7-Methyl-3-oxo-6-octenoyl-CoA + CoA <=> 5-Methylhex-4-enoyl-CoA + Acetyl-CoA (R08091, EC 2.3.1.16). Catalysed by acetyl-CoA acyltransferase: fadA (ACN19N_14140).
  (2E)-5-Methylhexa-2,4-dienoyl-CoA => 3-Hydroxy-5-methylhex-4-enoyl-CoA. (2E)-5-Methylhexa-2,4-dienoyl-CoA + H2O <=> 3-Hydroxy-5-methylhex-4-enoyl-CoA (R08093, EC 4.2.1.17). Catalysed by 3-hydroxyacyl-CoA dehydrogenase / enoyl-CoA hydratase / 3-hydroxybutyryl-CoA epimerase / enoyl-CoA isomerase: fadB (ACN19N_14135).
  3-Hydroxy-5-methylhex-4-enoyl-CoA => 5-Methyl-3-oxo-4-hexenoyl-CoA. 3-Hydroxy-5-methylhex-4-enoyl-CoA + NAD+ <=> 5-Methyl-3-oxo-4-hexenoyl-CoA + NADH + H+ (R08094, EC 1.1.1.35). Catalysed by 3-hydroxyacyl-CoA dehydrogenase / enoyl-CoA hydratase / 3-hydroxybutyryl-CoA epimerase / enoyl-CoA isomerase: fadB.
  5-Methyl-3-oxo-4-hexenoyl-CoA => 3-Methylcrotonyl-CoA. 5-Methyl-3-oxo-4-hexenoyl-CoA + CoA <=> 3-Methylcrotonyl-CoA + Acetyl-CoA (R08095, EC 2.3.1.16). Catalysed by acetyl-CoA acyltransferase: fadA.
  cis-2-Methyl-5-isopropylhexa-2,5-dienoyl-CoA => 3-Hydroxy-2,6-dimethyl-5-methylene-heptanoyl-CoA. cis-2-Methyl-5-isopropylhexa-2,5-dienoyl-CoA + H2O <=> 3-Hydroxy-2,6-dimethyl-5-methylene-heptanoyl-CoA (R06411, EC 4.2.1.17). Catalysed by 3-hydroxyacyl-CoA dehydrogenase / enoyl-CoA hydratase / 3-hydroxybutyryl-CoA epimerase / enoyl-CoA isomerase: fadB.
  trans-2-Methyl-5-isopropylhexa-2,5-dienoyl-CoA => 3-Hydroxy-2,6-dimethyl-5-methylene-heptanoyl-CoA. trans-2-Methyl-5-isopropylhexa-2,5-dienoyl-CoA + H2O <=> 3-Hydroxy-2,6-dimethyl-5-methylene-heptanoyl-CoA (R06412, EC 4.2.1.17). Catalysed by 3-hydroxyacyl-CoA dehydrogenase / enoyl-CoA hydratase / 3-hydroxybutyryl-CoA epimerase / enoyl-CoA isomerase: fadB.
  Nerol => cis-Citral. Nerol + NADP+ <=> cis-Citral + NADPH + H+ (R08083, EC 1.1.1.183). Catalysed by alcohol/geraniol dehydrogenase (NADP+): ahr.

This pathway is Pinene, camphor and geraniol degradation - Acinetobacter sp. LF10.
KEGG pathway aclf00907
Class: Metabolism > Metabolism of terpenoids and polyketides
